Sulfur metabolism in Salmonella enterica subsp enterica serovar Enteritidis str 642046 4 7
Subsystem of AGORA2 Salmonella enterica subsp enterica serovar Enteritidis str 642046 4 7, a genome-scale metabolic model of Salmonella enterica subsp enterica serovar Enteritidis str 642046 4 7, version 2.01. It holds 13 reactions and 21 genes.

1. S-Alkyl-L-cysteine S-oxide alkyl-sulfenate-lyase
   S-Alkyl-L-cysteine S-oxide ⇌ 2-aminoacrylic acid + Alkyl sulfenate  (cytosol)
   Genes: SEEE4647_RS33975 or WP_000130274.1

2. Adenosine phosphosulfate reductase (Menaquinol), EC 1.8.4.8
   Menaquinol 8 + Phosphoadenosine phosphosulfate → 2 H+ + Menaquinone 8 + adenosine 3,5-bismonophosphate(4-) + Sulfite  (cytosol)
   Genes: 984219.3.3460_12.peg

3. 3-Phosphoadenylylsulfate:triglucosyl-1-O-alkyl-2-O-acylglycerol 6-sulfotransferase
   alpha-D-Glucosyl-1,6-alpha-D-glucosyl-1,6-alpha-D-glucosyl-1,3-1-O- alkyl-2-O-acylglycerol + Phosphoadenosine phosphosulfate ⇌ 6-Sulfo-alpha-D-glucosyl-1,6-alpha-D-glucosyl-1,6-alpha-D-glucosyl- 1,3-1-O-alkyl-2-O-acylglycerol + H+ + adenosine 3,5-bismonophosphate(4-)  (cytosol)
   Genes: WP_000460259.1 or WP_000899631.1

4. sulfite reductase (NADPH2), EC 1.8.1.2
   5 H+ + 3 NADPH + Sulfite → 3 H2O + Hydrogen sulfide + 3 NADP+  (cytosol)
   Genes: 984219.3.3461_14.peg or 984219.3.3462_15.peg

5. Thiosulfate thiol sulfurtransferase
   2 Reduced glutathione + thiosulfate(2-) ⇌ Oxidized glutathione + Hydrogen sulfide + Sulfite  (cytosol)
   Genes: WP_000143859.1

6. Thiosulfate Sulfurtransferase, EC 2.8.1.1
   hydrogen cyanide + thiosulfate(2-) ⇌ H+ + Sulfite + thiocyanate  (cytosol)
   Genes: SEEE4647_RS31605

7. thiol-containing-reductant:hydroperoxide oxidoreductase
   2 Aryl thiol + Hydroperoxide ⇌ H2O + alcohol + Oxidized thiol-containing reductant (R-S-S-R)  (cytosol)
   Genes: WP_000152297.1 or WP_001068686.1

8. 2-mercaptoethanesulfonate,acetoacetate:NADP+ oxidoreductase
   Acetoacetate + Coenzyme M + NADP+ ⇌ CO2 + NADPH + 2-(2-Oxopropylthio)ethanesulfonate  (cytosol)
   Genes: WP_000537407.1

9. S-Methyl-3-phospho-1-thio-D-glycerate phosphohydrolase
   H2O + S-Methyl-3-phospho-1-thio-D-glycerate ⇌ H+ + S-Methyl-1-thio-D-glycerate + phosphate  (cytosol)
   Genes: WP_000359649.1 or SEEE4647_RS31815

10. Sulfoacetaldehyde acetyltransferase, EC 2.3.3.15
   phosphate + Sulfoacetaldehyde → Acetyl phosphate + H+ + Sulfite  (cytosol)
   Genes: WP_000132748.1 or SEEE4647_RS45115

11. Sulfate adenyltransferase, EC 2.7.7.4
   ATP + GTP + H2O + sulfate → 5-adenylyl sulfate(2-) + GDP + phosphate + Diphosphate  (cytosol)
   Genes: SEEE4647_RS40260 and (SEEE4647_RS40265 or WP_000372384.1)

12. AMP,sulfite:thioredoxin-disulfide oxidoreductase(adenosine-5-phosphosulfate-forming), EC 1.8.4.10
   H2O + Phosphoadenosine phosphosulfate + Reduced thioredoxin → AMP + 2 H+ + phosphate + Sulfite + Oxidized thioredoxin  (cytosol)
   Genes: unknown gene and SEEE4647_RS40320

13. Thioredoxin reductase (EC 1.8.1.9)
   H+ + NADPH + Oxidized thioredoxin ⇌ NADP+ + Reduced thioredoxin  (cytosol)
   Genes: SEEE4647_RS27635